One subsystem of 879307.3 (emmamglass/bacterialvaginosis_interactions), a genome-scale metabolic model of Gardnerella vaginalis 315-A: 4 reactions and 4 genes.
The model file names no subsystems; reactions are grouped by the subsystem or pathway that their identifiers have in BiGG, VMH, KEGG or MetaCyc, so a group may be only a fragment of its pathway.
Identifiers like vei:Veis_0353 are KEGG genes, often of other species, which seem to stand in for this genome's matching genes.

1. nitrosobenzene:NADP+ oxidoreductase, EC 1.7.1.-
   Nitrobenzol + NADPH + H+ <=> Nitrosobenzene + H2O + NADP  (cytosol)
   Genes: ag:AAK26512

2. hydroxylaminobenzene:NADP+ oxidoreductase, EC 1.7.1.-
   NADPH + H+ + Nitrosobenzene <=> N-Hydroxyarylamine + NADP  (cytosol)
   Genes: ag:AAK26512

3. Acylamide aminohydrolase, EC 3.5.1.4
   Benzamide + H2O => Benzoate + NH3  (cytosol)
   Genes: vei:Veis_0353 or lagg:B0E33_10030

4. vanillin:NAD oxidoreductase, EC 1.2.1.67
   Vanillin + H2O + NAD <=> Vanillate + NADH + 2 H+  (cytosol)
   Genes: phr:C6569_00880

Subsystem: Aminobenzoate degradation